One subsystem of Path2Models BMID000000140739, a genome-scale metabolic model of Koribacter versatilis (strain Ellin345): 15 reactions and 21 genes.
The model assigns no subsystems; reactions are grouped by the KEGG pathway of their KEGG reaction, so a group may be only a fragment of its pathway. Arrows are two-way because the pipeline did not curate directions.

reaction | equation | compartment | EC | gene rule | PMID
Succinate-semialdehyde:NADP+ oxidoreductase | 2 H(+) + succinate(2-) + NADPH ⇌ 4-oxobutanoate + H2O + NADP(+) | intracellular | 1.2.1.16, 1.2.1.79 | Acid345_0377 or Acid345_1443 or MetaCyc_GHL8_1547_MONOMER or MetaCyc_GHL8_380_MONOMER or MetaCyc_GHL8_1455_MONOMER | -
Succinate-semialdehyde:NAD+ oxidoreductase | 2 H(+) + NADH(2-) + succinate(2-) ⇌ 4-oxobutanoate + H2O + NAD(+) | intracellular | 1.2.1.16, 1.2.1.24 | Acid345_0377 or Acid345_1443 or MetaCyc_GHL8_1547_MONOMER | -
3,4-dihydroxyphenylethyleneglycol:NAD+ oxidoreductase | 3,4-dihydroxyphenylethyleneglycol + NAD(+) ⇌ H(+) + NADH(2-) + 3,4-dihydroxymandelaldehyde | intracellular | 1.1.1.1 | Acid345_0379 or Acid345_3044 or Acid345_4584 or MetaCyc_GHL8_382_MONOMER | -
3,4-Dihydroxymandelaldehyde:NAD+ oxidoreductase | H(+) + H(+) + NADH(2-) + 3,4-dihydroxymandelate ⇌ 3,4-dihydroxymandelaldehyde + H2O + NAD(+) | intracellular | 1.2.1.3, 1.2.1.5 | MetaCyc_GHL8_1471_MONOMER | -
3,4-Dihydroxyphenylacetaldehyde:NAD+ oxidoreductase | 2 H(+) + NADH(2-) + (3,4-dihydroxyphenyl)acetate ⇌ 3,4-dihydroxyphenylacetaldehyde + H2O + NAD(+) | intracellular | 1.2.1.29, 1.2.1.3, 1.2.1.5 | MetaCyc_GHL8_1471_MONOMER | -
3-Methoxy-4-hydroxyphenylglycolaldehyde:NAD+ oxidoreductase | 2 H(+) + NADH(2-) + vanillylmandelate ⇌ 3-methoxy-4-hydroxyphenylglycolaldehyde + H2O + NAD(+) | intracellular | 1.2.1.3, 1.2.1.5 | MetaCyc_GHL8_1471_MONOMER | -
4-Hydroxyphenylethanol:NAD+ oxidoreductase | H(+) + NADH(2-) + (4-hydroxyphenyl)acetaldehyde ⇌ 2-(4-hydroxyphenyl)ethanol + NAD(+) | intracellular | 1.1.1.1, 1.1.1.90 | MetaCyc_GHL8_382_MONOMER | -
3,4-Dihydroxy-L-phenylalanine carboxy-lyase | H(+) + L-dopa zwitterion ⇌ CO(2) + dopamine | intracellular | 4.1.1.25, 4.1.1.28 | Acid345_2160 or MetaCyc_GHL8_2181_MONOMER | -
4-Hydroxyphenylpyruvate:oxygen oxidoreductase (hydroxylating,decarboxylating) | CO(2) + homogentisate ⇌ 3-(4-hydroxyphenyl)pyruvate + dioxygen | intracellular | 1.13.11.27 | Acid345_2004 or MetaCyc_GHL8_2022_MONOMER | -
L-tyrosine:2-oxoglutarate aminotransferase | 2-oxoglutarate + L-tyrosine zwitterion ⇌ 3-(4-hydroxyphenyl)pyruvate + L-glutamate | intracellular | 2.6.1.1, 2.6.1.5, 2.6.1.57, 2.6.1.9 | Acid345_3031 or Acid345_3684 or Acid345_3864 | -
L-Tyrosine:oxygen oxidoreductase (deaminating) | H(+) + H2O + dioxygen + L-tyrosine zwitterion ⇌ H(+) + NH4(+) + 3-(4-hydroxyphenyl)pyruvate + hydrogen peroxide | intracellular | 1.4.3.2 | Acid345_3031 or Acid345_3684 or Acid345_3864 | -
L-tyrosine:pyruvate aminotransferase | pyruvate + L-tyrosine zwitterion ⇌ 3-(4-hydroxyphenyl)pyruvate + L-alanine zwitterion | intracellular | 2.6.1.58 | Acid345_3031 or Acid345_3684 or Acid345_3864 | -
Homogentisate:oxygen 1,2-oxidoreductase (decyclizing) | H(+) + 4-maleylacetoacetate ⇌ homogentisate + dioxygen | intracellular | 1.13.11.5 | Acid345_2005 or MetaCyc_GHL8_2023_MONOMER | -
L-tyrosine carboxy-lyase (tyramine-forming) | H(+) + L-tyrosine zwitterion ⇌ CO(2) + tyramine | intracellular | 4.1.1.25, 4.1.1.28 | Acid345_2160 | -
4-fumarylacetoacetate fumarylhydrolase | H2O + 4-fumarylacetoacetate(2-) ⇌ H(+) + acetoacetate + fumarate(2-) | intracellular | 3.7.1.2 | Acid345_2007 or MetaCyc_GHL8_2025_MONOMER | -

Subsystem: Tyrosine metabolism